Redox Metabolism in an organism or community that the file does not name
Subsystem of SRR9206390.asm1 (Gibbons-Lab/2021_microbiome_course_data), a genome-scale metabolic model of an organism or community that the file does not name. It holds 5 reactions and 5 genes.
The model file names no subsystems; reactions are grouped by the subsystem or pathway that their identifiers have in BiGG, VMH, KEGG or MetaCyc, so a group may be only a fragment of its pathway.

reaction | equation | compartment | EC | gene rule | PMID
Aldehyde dehydrogenase  formaldehyde  NAD | Formaldehyde + H2O + Nicotinamide adenine dinucleotide → Formate + 2 H+ + Nicotinamide adenine dinucleotide - reduced | cytosol | 1.2.1.46 | k141_17_187 | -
CYTBD2 | 2 H+ [cytosol] + Menaquinol 8 [cytosol] + 0.5 O2 [cytosol] → H2O [cytosol] + 2 H+ [extracellular space] + Menaquinone 8 [cytosol] | several | - | k141_22_181 | -
Nitronate Monooxygenase | Ethanolamine + Reduced FMN + O2 → Acetaldehyde + FMN C17H19N4O9P + Nitrite + 6 H+ | cytosol | - | k141_55_49 | -
CMCBTFL | Carboxymycobactin T (R=8 carbon, final carbon is carboxyl group) [cytosol] + Iron (Fe3+) [extracellular space] → Iron(III) chelated carboxymycobactin T (R=8 carbon, final carbon is carboxyl group) [cytosol] | several | - | k141_21_243 and k141_21_244 | -
CMCBTFU | Iron(III) chelated carboxymycobactin T (R=8 carbon, final carbon is carboxyl group) → Carboxymycobactin T (R=8 carbon, final carbon is carboxyl group) + Iron (Fe3+) + H+ | cytosol | - | k141_21_243 and k141_21_244 | -